One subsystem of SRR9206453.asm1 (Gibbons-Lab/2021_microbiome_course_data), a genome-scale metabolic model of an organism or community that the file does not name: 5 reactions and 7 genes.
The model file names no subsystems; reactions are grouped by the subsystem or pathway that their identifiers have in BiGG, VMH, KEGG or MetaCyc, so a group may be only a fragment of its pathway.

reaction | equation | compartment | EC | gene rule | PMID
Hydroxyacylglutathione hydrolase | H2O + (R)-S-Lactoylglutathione => Reduced glutathione + H+ + D-Lactate | cytosol | 3.1.2.6 | k141_33_238 | -
Methylglyoxal synthase | Dihydroxyacetone phosphate => Methylglyoxal + Phosphate | cytosol | 4.2.3.3 | k141_57_214 (can also be spontaneous) | -
Aldose reductase (methylglyoxal) | H+ + Methylglyoxal + NADPH => Acetol cytosol + NADP+ | cytosol | 1.1.1.- | k141_33_117 or k141_33_237 or k141_36_96 or k141_57_114 | -
D-Lactaldehyde:NAD+ 1-oxidoreductase | H+ + Methylglyoxal + NADH => D-Lactaldehyde + NAD+ | cytosol | 1.1.1.78, 1.1.1.79 | k141_36_96 or k141_57_114 | -
Lacaldehyde reductase (R-propane-1,2-diol forming) | H+ + D-Lactaldehyde + NADH <=> (R)-Propane-1,2-diol + NAD+ | cytosol | 1.1.1.77 | k141_36_212 or k141_36_96 or k141_57_114 | -

Subsystem: Methylglyoxal Metabolism